# Cardiolipin Biosynthesis CL(i-12:0/13:0/a-13:0/17:0) (SMP0306012)

Organism: Mus musculus
Category: Metabolite Pathway / Metabolic

## Description
Cardiolipin (CL) is an important component of the inner mitochondrial membrane where it constitutes about 20% of the total lipid composition. It is essential for the optimal function of numerous enzymes that are involved in mitochondrial energy metabolism (Wikipedia). Cardiolipin biosynthesis occurs mainly in the mitochondria, but there also exists an alternative synthesis route for CDP-diacylglycerol that takes place in the endoplasmic reticulum. This second route may supplement this pathway. All membrane-localized enzymes are coloured dark green in the image. First, dihydroxyacetone phosphate (or glycerone phosphate) from glycolysis is used by the cytosolic enzyme glycerol-3-phosphate dehydrogenase [NAD(+)] to synthesize sn-glycerol 3-phosphate. Second, the mitochondrial outer membrane enzyme glycerol-3-phosphate acyltransferase esterifies an acyl-group to the sn-1 position of sn-glycerol 3-phosphate to form 1-acyl-sn-glycerol 3-phosphate (lysophosphatidic acid or LPA). Third, the enzyme 1-acyl-sn-glycerol-3-phosphate acyltransferase converts LPA into phosphatidic acid (PA or 1,2-diacyl-sn-glycerol 3-phosphate) by esterifying an acyl-group to the sn-2 position of the glycerol backbone. PA is then transferred to the inner mitochondrial membrane to continue cardiolipin synthesis. Fourth, magnesium-dependent phosphatidate cytidylyltransferase catalyzes the conversion of PA into CDP-diacylglycerol. Fifth, CDP-diacylglycerol--glycerol-3-phosphate 3-phosphatidyltransferase synthesizes phosphatidylglycerophosphate (PGP). Sixth, phosphatidylglycerophosphatase and protein-tyrosine phosphatase dephosphorylates PGP to form phosphatidylglycerol (PG). Last, cardiolipin synthase catalyzes the synthesis of cardiolipin by transferring a phosphatidyl group from a second CDP-diacylglycerol to PG. It requires a divalent metal cation cofactor.

## Reactions among these elements
1. Dihydroxyacetone phosphate + NADH => Glycerol 3-phosphate + NAD; catalyst: Glycerol-3-phosphate dehydrogenase [NAD(+)], cytoplasmic (Gpd1)
2. Isododecanoyl-CoA + Glycerol 3-phosphate => Coenzyme A + LysoPA(i-12:0/0:0); catalyst: Glycerol-3-phosphate acyltransferase

## Proteins
Glycerol-3-phosphate dehydrogenase [NAD(+)], cytoplasmic (Gpd1, P13707); Glycerol-3-phosphate dehydrogenase [NAD(+)], cytoplasmic (Gpd1, Q5DTS5); 1-Acyl-sn-glycerol-3-phosphate acyltransferase epsilon (Agpat5, Q9D1E8); 1-acyl-sn-glycerol-3-phosphate acyltransferase epsilon (Agpat5, Q8CGN6); Phosphatidate cytidylyltransferase 2 (Cds2, Q99L43); Phosphatidate cytidylyltransferase 2 (Cds2, Q6NSU1); CDP-diacylglycerol--glycerol-3-phosphate 3-phosphatidyltransferase, mitochondrial (Pgs1, Q8BHF7); CDP-diacylglycerol--glycerol-3-phosphate 3-phosphatidyltransferase, mitochondrial (Pgs1, Q8R4R7); Phosphatidylglycerophosphatase and protein-tyrosine phosphatase 1 (Ptpmt1, Q66GT5); Phosphatidylglycerophosphatase and protein-tyrosine phosphatase 1 (Ptpmt1, Q9D622); Glycerol-3-phosphate acyltransferase; Cardiolipin synthase

## Genes in the diagram
Gpam, Crls1

## Metabolites
Coenzyme A; Cytidine monophosphate; Cytidine triphosphate; Dihydroxyacetone phosphate; Glycerol 3-phosphate; Hydrogen Ion; Isododecanoyl-CoA; LysoPA(i-12:0/0:0); NAD; NADH; PG(16:0/16:0); Phosphate; Pyrophosphate; Tridecanoyl-CoA; Water

## References
PMID 3027100, PMID 3755721, PMID 3015943, PMID 1721057, PMID 16682971, PMID 16141072